One subsystem of AGORA2 Escherichia coli KTE66, a genome-scale metabolic model of Escherichia coli KTE66, version 2.01: 9 reactions and 18 genes.

- Acetyl-CoA + L-glutamate -> N-acetyl-L-glutamate(2-) + Coenzyme A + proton in the cytosol. N-acetylglutamate synthase (EC 2.3.1.1), encoded by 1182673.3.3392_1.peg.
- N(2)-acetyl-L-ornithine + Water <-> Acetate + Ornithine in the cytosol. Acetylornithine deacetylase, reversible (EC 3.5.1.14, 3.5.1.16), encoded by 1182673.3.1721_14.peg or 1182673.3.2169_10.peg or 1182673.3.3238_14.peg or 1182673.3.4140_8.peg.
- L-arginine + Glycine <-> guanidinoacetic acid + Ornithine in the cytosol. Glycine Amidinotransferase, Cytosolic (EC 2.1.4.1), encoded by A1U5_RS17755 or WP_001003734.1 or A1U5_RS09520 or A1U5_RS01040 or A1U5_RS21855.
- Carbamoyl phosphate + Ornithine <-> L-citrulline + proton + hydrogenphosphate in the cytosol. ornithine carbamoyltransferase (EC 2.1.3.3), encoded by 1182673.3.221_21.peg.
- proton + Ornithine -> Carbon dioxide + Putrescine in the cytosol. Ornithine Decarboxylase (EC 4.1.1.17), encoded by (WP_001559781.1 or A1U5_RS06660) or (A1U5_RS07355 or WP_001559734.1).
- S-Adenosylmethioninamine + Putrescine -> 5-Methylthioadenosine + proton + Spermidine in the cytosol. Spermidine Synthase (EC 2.5.1.16), encoded by A1U5_RS21300.
- 2-acetamido-5-oxopentanoate + Nicotinamide adenine dinucleotide phosphate + hydrogenphosphate <-> N-acetyl-L-gamma-glutamyl phosphate(3-) + proton + Nicotinamide adenine dinucleotide phosphate - reduced in the cytosol. N-acetyl-g-glutamyl-phosphate reductase (EC 1.2.1.38), encoded by 1182673.3.4766_5.peg.
- L-Glutamate 5-semialdehyde -> 1-Pyrroline-5-carboxylate + Water + proton in the cytosol. L-Glutamate 5-Semialdehyde Dehydratase (Spontaneous), no gene assigned.
- L-glutamine + Pyruvate -> 2-oxoglutaramate + L-alanine in the cytosol. L-Glutamine:Pyruvate Aminotransferase (EC 2.6.1.15), encoded by WP_001559030.1.

Subsystem: Urea cycle